One subsystem of 504_or_mb1_mdr_rdr_dp_mb2_lib_bz_fix (JorgeAEP/JorgeEspejel_MasterThesis), a genome-scale metabolic model of an organism or community that the file does not name: 11 reactions and 10 genes.
The model file names no subsystems; reactions are grouped by the subsystem or pathway that their identifiers have in BiGG, VMH, KEGG or MetaCyc, so a group may be only a fragment of its pathway.

reaction | equation | compartment | EC | gene rule | PMID
3-deoxy -D-manno-octulosonic -acid 8-phosphate synthase | D-Arabinose 5-phosphate + H2O + Phosphoenolpyruvate → 3-Deoxy-D-manno-octulosonate 8-phosphate + Phosphate | cytosol | 2.5.1.55 | BJFLDI_00938 | -
3-deoxy-manno-octulosonate-8-phosphatase | H2O + 3-Deoxy-D-manno-octulosonate 8-phosphate → 3-Deoxy-D-manno-2-octulosonate + Phosphate | cytosol | 3.1.3.45 | BJFLDI_03044 | -
3-deoxy-manno-octulosonate cytidylyltransferase | CTP + 3-Deoxy-D-manno-2-octulosonate → CMP-3-deoxy-D-manno-octulosonate + Diphosphate | cytosol | 2.7.7.38 | BJFLDI_04224 | -
3-deoxy-D-manno-octulosonic acid transferase | CMP-3-deoxy-D-manno-octulosonate + 2,3,2'3'-Tetrakis(beta-hydroxymyristoyl)-D-glucosaminyl-1,6-beta-D-glucosamine 1,4'-bisphosphate → CMP + H+ + KDO-lipid IV(A) | cytosol | 2.4.99.12 | BJFLDI_01534 | -
3-deoxy-D-manno-octulosonic acid transferase | CMP-3-deoxy-D-manno-octulosonate + KDO-lipid IV(A) → CMP + H+ + KDO(2)-lipid IV(A) | cytosol | 2.4.99.13 | BJFLDI_01534 | -
UDP-N-acetylglucosamine acyltransferase | (R)-3-Hydroxytetradecanoyl-[acyl-carrier protein] + UDP-N-acetyl-D-glucosamine ⇌ Acyl carrier protein + UDP-3-O-(3-hydroxytetradecanoyl)-N-acetylglucosamine | cytosol | 2.3.1.129 | BJFLDI_00336 or BJFLDI_05778 or (BJFLDI_00336 and BJFLDI_05778) | -
UDP-3-O-acetylglucosamine deacetylase | H2O + UDP-3-O-(3-hydroxytetradecanoyl)-N-acetylglucosamine → Acetate + UDP-3-O-(3-hydroxytetradecanoyl)-D-glucosamine | cytosol | 3.5.1.108 | BJFLDI_03668 | -
UDP-3-O-(3-hydroxymyristoyl)glucosamine acyltransferase | (R)-3-Hydroxytetradecanoyl-[acyl-carrier protein] + UDP-3-O-(3-hydroxytetradecanoyl)-D-glucosamine → Acyl carrier protein + H+ + UDP-2,3-bis(3-hydroxytetradecanoyl)glucosamine | cytosol | 2.3.1.191 | BJFLDI_05780 | -
Lipid A disaccaride synthase | 2,3-Bis(3-hydroxytetradecanoyl)-beta-D-glucosaminyl 1-phosphate + UDP-2,3-bis(3-hydroxytetradecanoyl)glucosamine → H+ + Lipid A Disaccharide + UDP | cytosol | 2.4.1.182 | - | -
Tetraacyldisaccharide 4'kinase | ATP + Lipid A Disaccharide → ADP + H+ + 2,3,2'3'-Tetrakis(beta-hydroxymyristoyl)-D-glucosaminyl-1,6-beta-D-glucosamine 1,4'-bisphosphate | cytosol | 2.7.1.130 | BJFLDI_04222 | -
UDP-sugar hydrolase | H2O + UDP-2,3-bis(3-hydroxytetradecanoyl)glucosamine → 2 H+ + 2,3-Bis(3-hydroxytetradecanoyl)-beta-D-glucosaminyl 1-phosphate + UMP | cytosol | 3.6.1.54 | BJFLDI_04869 | -

Subsystem: Lipopolysaccharide Biosynthesis / Recycling